One subsystem of GCA_013393365.1 (dienerlab/2026_strain_course), a genome-scale metabolic model of an organism or community that the file does not name: 10 reactions and 3 genes.

1. 10-Formyltetrahydrofolate:L-glutamate ligase (ADP-forming), EC 6.3.2.12
   ATP + L-Glutamate + 10-Formyltetrahydrofolate → Phosphate + H+ + ADP + 10-Formyl-THF-L-glutamate  (cytosol)
   Genes: AP022321_1_559

2. 2-amino-4-hydroxy-6-hydroxymethyl-7,8-dihydropteridine:4-aminobenzoate 2-amino-4-hydroxydihydropteridine-6-methenyltransferase, EC 2.5.1.15
   ABEE + 6-hydroxymethyl dihydropterin → H2O + Dihydropteroate  (cytosol)
   Genes: AP022321_1_1308

3. 7,8-dihydropteroate:L-glutamate ligase (ADP-forming), EC 6.3.2.12
   ATP + L-Glutamate + Dihydropteroate → Phosphate + H+ + ADP + Dihydrofolate  (cytosol)
   Genes: AP022321_1_559

4. 5,6,7,8-Tetrahydrofolate:NAD+ oxidoreductase, EC 1.5.1.3
   NAD + Tetrahydrofolate ⇌ H+ + NADH + Dihydrofolate  (cytosol)
   Genes: AP022321_1_1347

5. 5,6,7,8-Tetrahydrofolate:NADP+ oxidoreductase, EC 1.5.1.3
   NADP + Tetrahydrofolate ⇌ H+ + NADPH + Dihydrofolate  (cytosol)
   Genes: AP022321_1_1347

6. Dihydrofolate:NAD+ oxidoreductase, EC 1.5.1.3
   NAD + Dihydrofolate ⇌ H+ + NADH + Folate  (cytosol)
   Genes: AP022321_1_1347

7. Dihydrofolate:NADP+ oxidoreductase, EC 1.5.1.3
   H+ + NADPH + Folate → NADP + Dihydrofolate  (cytosol)
   Genes: AP022321_1_1347

8. 5,6,7,8-tetrahydrofolate:NADP+ oxidoreductase, EC 1.5.1.3
   2 H+ + 2 NADPH + Folate → 2 NADP + Tetrahydrofolate  (cytosol)
   Genes: AP022321_1_1347

9. 5,6,7,8-Tetrahydrofolate:NAD+ oxidoreductase, EC 1.5.1.3
   2 H+ + 2 NADH + Folate → 2 NAD + Tetrahydrofolate  (cytosol)
   Genes: AP022321_1_1347

10. 2-amino-4-hydroxy-6-hydroxymethyl-7,8-dihydropteridine-diphosphate:4-aminobenzoate 2-amino-4-hydroxydihydropteridine-6-methenyltransferase, EC 2.5.1.15
   ABEE + 2-Amino-4-hydroxy-6-hydroxymethyl-7-8-dihydropteridinediphosphate → PPi + H+ + Dihydropteroate  (cytosol)
   Genes: AP022321_1_1308

Genes: AP022321_1_1347, AP022321_1_559, AP022321_1_1308

Subsystem: tetrahydrofolate biosynthesis